Unassigned in Ruminiclostridium sp KB18
Subsystem of AGORA2 Ruminiclostridium sp KB18, a genome-scale metabolic model of Ruminiclostridium sp KB18, version 2.01. It holds 4 reactions and 4 genes.

1. Oxaloacetate Decarboxylase (OAADC), EC 1.1.1.38, 1.1.1.40, 4.1.1.-, 4.1.1.3
   H+ + Oxaloacetate → CO2 + Pyruvate  (cytosol)
   Genes: A4V00_RS06925 or A4V00_RS06920

2. ATP:(R)-Glycerate 3-Phosphotransferase Ec:2.7.1.31 (r0339)
   ATP + D-glycerate → 3-Phospho-D-glycerate + ADP + H+  (cytosol)
   Genes: A4V00_RS01010

3. Isocitrate:NADP+ Oxidoreductase (Decarboxylating) Ec:1.1.1.42 (r0422)
   Isocitrate + NADP+ ⇌ oxalatosuccinate(3-) + H+ + NADPH  (cytosol)
   Genes: A4V00_RS04145

4. Oxalosuccinate:NADP+ Oxidoreductase (Decarboxylating) Ec:1.1.1.42 (r0082)
   oxalatosuccinate(3-) + H+ → 2-Oxoglutarate + CO2  (cytosol)
   Genes: A4V00_RS04145

Genes: A4V00_RS06925, A4V00_RS06920, A4V00_RS04145, A4V00_RS01010